beta-Alanine metabolism - Bacillus cereus FT9
KEGG pathway bcef00410
Organism: Bacillus cereus FT9 (Prokaryotes > Bacteria > Bacilli > Bacillus)
Projected from a reference pathway through KEGG orthologs, so not all of it need apply to this organism.
Class: Metabolism > Metabolism of other amino acids

Reactions
beta-Alanine <=> 3-Oxopropanoate. beta-Alanine + 2-Oxoglutarate <=> 3-Oxopropanoate + L-Glutamate (R00908, EC 2.6.1.19). Catalysed by 4-aminobutyrate aminotransferase / (S)-3-amino-2-methylpropionate transaminase / 5-aminovalerate transaminase: BcrFT9_00327.
beta-Alanine => Pantothenate. ATP + (R)-Pantoate + beta-Alanine <=> AMP + Diphosphate + Pantothenate (R02473, EC 6.3.2.1). Catalysed by pantoate--beta-alanine ligase: BcrFT9_01310.
L-Aspartate => beta-Alanine. L-Aspartate <=> beta-Alanine + CO2 (R00489, EC 4.1.1.11, 4.1.1.15). Catalysed by aspartate 1-decarboxylase: BcrFT9_01311; glutamate decarboxylase: BcrFT9_02099.
3-Aminopropanal => beta-Alanine. 3-Aminopropanal + NAD+ + H2O <=> beta-Alanine + NADH + H+ (R00904, EC 1.2.1.3). Catalysed by aldehyde dehydrogenase (NAD+): BcrFT9_02222, BcrFT9_02713.
4-Aminobutyraldehyde => 4-Aminobutanoate. 4-Aminobutyraldehyde + NAD+ + H2O <=> 4-Aminobutanoate + NADH + H+ (R02549, EC 1.2.1.3). Catalysed by aldehyde dehydrogenase (NAD+): BcrFT9_02222, BcrFT9_02713.

Compounds on the reference map, across all species
Acetyl-CoA; L-Aspartate; Malonyl-CoA; beta-Alanine; Propanoyl-CoA; Uracil; L-Histidine; 3-Oxopropanoate; Spermidine; 4-Aminobutanoate; Malonate; Carnosine; 5,6-Dihydrouracil; 4-Aminobutyraldehyde; Spermine; Propynoate; Pantothenate; Propenoyl-CoA; 1,3-Diaminopropane; 3-Hydroxypropanoate; N-Acetyl-beta-alanine; beta-Alanyl-N(pi)-methyl-L-histidine; beta-Alanyl-CoA; 3-Ureidopropionate; D-4'-Phosphopantothenate; Quinolinate; beta-Alanyl-L-arginine; beta-Alanyl-L-lysine; 3-Aminopropanal; 3-Hydroxypropionyl-CoA; beta-Nitropropanoate; 3-Aminopropiononitrile

Related pathways
Fatty acid biosynthesis; Pyrimidine metabolism; Alanine, aspartate and glutamate metabolism; Arginine and proline metabolism; Cyanoamino acid metabolism; Propanoate metabolism; Pantothenate and CoA biosynthesis
